CoA synthesis in Staphylococcus aureus A9299
Subsystem of AGORA2 Staphylococcus aureus A9299, a genome-scale metabolic model of Staphylococcus aureus A9299, version 2.01. It holds 11 reactions and 10 genes.

reaction | equation | compartment | EC | gene rule | PMID
acyl-carrier protein synthase | apoprotein + Coenzyme A => acyl carrier protein + proton + adenosine 3,5-bismonophosphate(4-) | cytosol | 2.7.8.7 | SAKG_RS11815 | -
3-methyl-2-oxobutanoate hydroxymethyltransferase | 3-methyl-2-oxobutanoate + Water + 5,10-Methylenetetrahydrofolate => 2-Dehydropantoate + 5,6,7,8-Tetrahydrofolate | cytosol | 2.1.2.11 | 553581.3.126.peg | -
2-dehydropantoate 2-reductase | 2-Dehydropantoate + proton + Nicotinamide adenine dinucleotide phosphate - reduced => Nicotinamide adenine dinucleotide phosphate + (R)-Pantoate | cytosol | 1.1.1.169 | 553581.3.125.peg or 553581.3.2447.peg | -
pantothenate synthase | beta-alanine + ATP + (R)-Pantoate => AMP + proton + (R)-Pantothenate + Diphosphate | cytosol | 6.3.2.1 | 553581.3.127.peg | -
Pantothenate Kinase | ATP + (R)-Pantothenate => D-4-Phosphopantothenate + ADP + proton | cytosol | 2.7.1.33 | 553581.3.656_8.peg | -
Phosphopantothenate-Cysteine Ligase | D-4-Phosphopantothenate + ATP + L-cysteine => N-((R)-4-Phosphopantothenoyl)-L-cysteine + AMP + proton + Diphosphate | cytosol | 6.3.2.-, 6.3.2.5 | SAKG_RS14185 | -
Phosphopantothenoylcysteine Decarboxylase | N-((R)-4-Phosphopantothenoyl)-L-cysteine + proton => Carbon dioxide + Pantetheine 4-phosphate | cytosol | 4.1.1.36 | 553581.3.1981.peg | -
Phosphopantetheine Adenylyltransferase (Ec 2.7.7.3) | ATP + proton + Pantetheine 4-phosphate => Dephospho-CoA + Diphosphate | cytosol | - | 553581.3.1153_15.peg | -
Dephospho Coenzyme A Kinase | ATP + Dephospho-CoA => ADP + Coenzyme A + proton | cytosol | 2.7.1.24 | 553581.3.1608_12.peg | -
ATP:Pantothenate 4-Phosphotransferase | ATP + pantetheine <=> ADP + proton + Pantetheine 4-phosphate | cytosol | 2.7.1.33 | 553581.3.656_8.peg | -
(R)-4-Phosphopantothenate:L-Cysteine Ligase Ec:6.3.2.5 | D-4-Phosphopantothenate + CTP + L-cysteine => N-((R)-4-Phosphopantothenoyl)-L-cysteine + CMP + proton + Diphosphate | cytosol | 6.3.2.5 | 553581.3.1981.peg | -

Genes: SAKG_RS11815, 553581.3.1608_12.peg, 553581.3.125.peg, 553581.3.2447.peg, 553581.3.126.peg, 553581.3.127.peg, 553581.3.656_8.peg, 553581.3.1981.peg, SAKG_RS14185, 553581.3.1153_15.peg